AGORA2 Staphylococcus aureus PPUKM 261 2009: Valine, leucine, and isoleucine metabolism
Organism: Staphylococcus aureus PPUKM 261 2009
34 reactions and 24 genes.

reaction | equation | compartment | EC | gene rule | PMID
(S)-2-methylbutanoyl-CoA:enzyme N6-(dihydrolipoyl)lysine S-(2-methylbutanoyl)transferase | 2-methylbutanoyl-CoA(4-) + dihydrolipoamide <-> S-(2-Methylbutanoyl)-dihydrolipoamide + Coenzyme A | cytosol | 2.3.1.168 | C766_RS0107550 | -
3-methylbutanoyl-CoA:enzyme N6-(dihydrolipoyl)lysine | dihydrolipoamide + Isovaleryl-CoA <-> S-(2-Methylbutanoyl)-dihydrolipoamide + Coenzyme A | cytosol | 2.3.1.168 | C766_RS0107550 | -
LPAMMBT2 | 2-Methyl-1-hydroxybutyl-TPP + lipoamide <-> S-(2-Methylbutanoyl)-dihydrolipoamide + Thiamine diphosphate | cytosol | 1.2.4.4 | C766_RS0107555 and C766_RS0107560 | -
Branched-chain alpha-keto acid dehydrogenase, E1 component, beta subunit (EC 1.2.4.4) | 3-methyl-2-oxobutanoate + proton + Thiamine diphosphate -> 2-Methyl-1-hydroxypropyl-TPP + Carbon dioxide | cytosol | 1.2.4.4 | C766_RS0107555 and C766_RS0107560 | -
LPAMMPT | 2-Methyl-1-hydroxypropyl-TPP + lipoamide <-> S-(2-Methylpropanoyl)-dihydrolipoamide + Thiamine diphosphate | cytosol | 1.2.4.4 | C766_RS0107555 and C766_RS0107560 | -
2-methylpropanoyl-coa[c]:enzyme N6-(dihydrolipoyl)lysine | dihydrolipoamide + isobutyryl-CoA(4-) <-> S-(2-Methylpropanoyl)-dihydrolipoamide + Coenzyme A | cytosol | 2.3.1.168 | C766_RS0107550 | -
3 methyl 2 oxopentanoate decarboxylase | 3-methyl-2-oxopentanoate + proton + Thiamine diphosphate -> 2-Methyl-1-hydroxybutyl-TPP + Carbon dioxide | cytosol | 1.2.4.4 | C766_RS0107560 and C766_RS0107555 | -
4-methyl-2-oxopentanoate decarboxylase | 4-methyl-2-oxopentanoate + proton + Thiamine diphosphate -> 3-Methyl-1-hydroxybutyl-TPP + Carbon dioxide | cytosol | 1.2.4.4 | C766_RS0107560 and C766_RS0107555 | -
LPAMMBT | 3-Methyl-1-hydroxybutyl-TPP + lipoamide <-> S-(3-Methylbutanoyl)-dihydrolipoamide + Thiamine diphosphate | cytosol | 1.2.4.4 | C766_RS0107560 and C766_RS0107555 | -
(S)-2-Aceto-2-hydroxybutanoate pyruvate-lyase (carboxylating) | 2-Oxobutanoate + Hydroxy ethyl Thiamin diphosphate <-> (S)-2-Aceto-2-hydroxybutanoate + Thiamine diphosphate | cytosol | 2.2.1.6 | 1235275.3.2228_6.peg or 1235275.3.2229_7.peg | -
(S)-2-Aceto-2-hydroxybutanoate isomerase | (S)-2-Aceto-2-hydroxybutanoate <-> (R)-3-Hydroxy-3-methyl-2-oxopentanoate | cytosol | 1.1.1.86, 5.4.99.3 | C766_RS0110990 | -
(R)-2,3-Dihydroxy-3-methylpentanoate:NADP+ oxidoreductase | (R)-2,3-Dihydroxy-3-methylpentanoate + Nicotinamide adenine dinucleotide phosphate <-> (R)-3-Hydroxy-3-methyl-2-oxopentanoate + proton + Nicotinamide adenine dinucleotide phosphate - reduced | cytosol | 1.1.1.86 | C766_RS0110990 | -
ketol-acid reductoisomerase (2-Acetolactate) | (S)-2-Aceto-2-hydroxybutanoate + proton + Nicotinamide adenine dinucleotide phosphate - reduced <-> (R)-2,3-Dihydroxy-3-methylpentanoate + Nicotinamide adenine dinucleotide phosphate | cytosol | 1.1.1.86 | 1235275.3.2230.peg | -
Dihydroxy-acid dehydratase (2,3-dihydroxy-3-methylpentanoate) | (R)-2,3-Dihydroxy-3-methylpentanoate -> 3-methyl-2-oxopentanoate + Water | cytosol | 4.2.1.9 | 1235275.3.2227.peg | -
Isoleucine Transaminase | 2-Oxoglutarate + L-isoleucine <-> 3-methyl-2-oxopentanoate + L-glutamate | cytosol | 2.6.1.42 | 1235275.3.632_18.peg | -
Leucine Transaminase | 2-Oxoglutarate + L-leucine <-> 4-methyl-2-oxopentanoate + L-glutamate | cytosol | 2.6.1.42, 2.6.1.6, 2.6.1.67 | 1235275.3.632_18.peg | -
Valine Transaminase | 2-Oxoglutarate + L-valine <-> 3-methyl-2-oxobutanoate + L-glutamate | cytosol | 2.6.1.42, 2.6.1.6 | 1235275.3.632_18.peg | -
3-methyl-2-oxobutanoate synthase | 3-Carboxy-3-hydroxy-4-methylpentanoate + Coenzyme A + proton <-> 3-methyl-2-oxobutanoate + Acetyl-CoA + Water | cytosol | 2.3.3.13, 4.1.3.12 | 1235275.3.2231.peg or 1235275.3.2232.peg | -
pyruvatethiamin diphosphate acetaldehydetransferase | proton + Pyruvate + Thiamine diphosphate -> Carbon dioxide + Hydroxy ethyl Thiamin diphosphate | cytosol | 2.2.1.6 | (C766_RS0110980 and C766_RS0110985) or C766_RS0111735 or (C766_RS0105375 and C766_RS0105370) | -
2-Acetolactate pyruvate-lyase (carboxylating) | (S)-2-Acetolactate + Thiamine diphosphate <-> Hydroxy ethyl Thiamin diphosphate + Pyruvate | cytosol | 2.2.1.6 | 1235275.3.2228_6.peg or 1235275.3.2229_7.peg | -
Lipoamide synthase | S-Acetyldihydrolipoamide + Thiamine diphosphate -> Hydroxy ethyl Thiamin diphosphate + lipoamide | cytosol | 1.2.4.1 | C766_RS0105370 and C766_RS0105375 | -
(S)-2-methylbutanoyl-CoA:oxygen 2,3-oxidoreductase | 2 2-methylbutanoyl-CoA(4-) + O2 -> 2 2-methylcrotonoyl-CoA(4-) + 2 Water | cytosol | 1.3.8.1 | C766_RS0112110 or C766_RS0100865 | -
acyl-CoA dehydrogenase (Isobutiryl-CoA) | 2 isobutyryl-CoA(4-) + O2 -> 2 2-Methylprop-2-enoyl-CoA + 2 Water | cytosol | 1.3.8.1 | C766_RS0100865 | -
dihydroxy-acid dehydratase (2,3-dihydroxy-3-methylbutanoate) | (R)-2,3-Dihydroxy-3-methylbutanoate -> 3-methyl-2-oxobutanoate + Water | cytosol | 4.2.1.9 | 1235275.3.2227.peg | -
3 hydroxyisobutyrate dehydrogenase | 3-hydroxy-2-methylpropanoate + Nicotinamide adenine dinucleotide -> 2-methyl-3-oxopropanoate + proton + Nicotinamide adenine dinucleotide - reduced | cytosol | 1.1.1.31 | C766_RS0101105 or C766_RS0112415 | -
(2R,3S)-3-methylmalate:NAD+ oxidoreductase | D-erythro-3-Methylmalate + Nicotinamide adenine dinucleotide -> 2-Oxobutanoate + Carbon dioxide + Nicotinamide adenine dinucleotide - reduced | cytosol | - | 1235275.3.2233.peg | -
3-isopropylmalate dehydrogenase (EC 1.1.1.85) | 3-Carboxy-2-hydroxy-4-methylpentanoate + Nicotinamide adenine dinucleotide <-> 3-Carboxy-4-methyl-2-oxopentanoate + proton + Nicotinamide adenine dinucleotide - reduced | cytosol | 1.1.1.85 | 1235275.3.2233.peg | -
2-Oxo-4-methyl-3-carboxypentanoate decarboxylation | 3-Carboxy-4-methyl-2-oxopentanoate + proton -> 4-methyl-2-oxopentanoate + Carbon dioxide | cytosol | 1.1.1.85 | - | -
3-isopropylmalate dehydratase | 3-Carboxy-2-hydroxy-4-methylpentanoate <-> 2-Isopropylmaleate + Water | cytosol | 4.2.1.33 | 1235275.3.2234_15.peg or 1235275.3.2235_16.peg | -
2-isopropylmalate hydratase | 2-Isopropylmaleate + Water <-> 3-Carboxy-3-hydroxy-4-methylpentanoate | cytosol | 4.2.1.33 | 1235275.3.2234_15.peg or 1235275.3.2235_16.peg | -
ketol-acid reductoisomerase (2,3-dihydroxy-3-methylbutanoate) | (R)-2,3-Dihydroxy-3-methylbutanoate + Nicotinamide adenine dinucleotide phosphate <-> (S)-2-Acetolactate + proton + Nicotinamide adenine dinucleotide phosphate - reduced | cytosol | 1.1.1.86 | 1235275.3.2230.peg | -
(S)-2-Acetolactate isomerase | (S)-2-Acetolactate <-> 2-Oxo-3-hydroxyisovalerate | cytosol | 5.4.99.3, 1.1.1.86 | 1235275.3.2230.peg | -
ketol-acid reductoisomerase (2,3-dihydroxy-3-methylbutanoate) | (R)-2,3-Dihydroxy-3-methylbutanoate + Nicotinamide adenine dinucleotide phosphate <-> 2-Oxo-3-hydroxyisovalerate + proton + Nicotinamide adenine dinucleotide phosphate - reduced | cytosol | 1.1.1.86 | 1235275.3.2230.peg | -
2-Methylacetyl-CoA thiolase | 2-methylacetoacetyl-CoA(4-) + Coenzyme A -> Acetyl-CoA + Propanoyl-CoA | cytosol | 2.3.1.16 | C766_RS0102010 | -

Genes: C766_RS0110990, C766_RS0107550, C766_RS0107555, C766_RS0107560, 1235275.3.2231.peg, 1235275.3.2232.peg, 1235275.3.2228_6.peg, 1235275.3.2229_7.peg, C766_RS0110980, C766_RS0110985, C766_RS0111735, C766_RS0105375, C766_RS0105370, C766_RS0112110, C766_RS0100865, 1235275.3.2230.peg, 1235275.3.2227.peg, C766_RS0101105, C766_RS0112415, 1235275.3.632_18.peg, 1235275.3.2233.peg, 1235275.3.2234_15.peg, 1235275.3.2235_16.peg, C766_RS0102010